Fatty acid biosynthesis in Thermomicrobium roseum DSM 5159
Subsystem of KBase model GCF_000021685.1, a genome-scale metabolic model of Thermomicrobium roseum DSM 5159. It holds 30 reactions and 22 genes.
The model file names no subsystems; reactions are grouped by the subsystem or pathway that their identifiers have in BiGG, VMH, KEGG or MetaCyc, so a group may be only a fragment of its pathway.

1. biotin-carboxyl-carrier-protein:carbon-dioxide ligase (ADP-forming) (rxn06672_c0), EC 6.3.4.14
   ATP + H2CO3 + Holo-[carboxylase] <-> ADP + Phosphate + H+ + Carboxybiotin-carboxyl-carrier protein  (cytosol)
   Genes: TRD_RS00170 and TRD_RS12685 and TRD_RS07960 and TRD_RS07575

2. Dodecanoyl-[acyl-carrier protein]:malonyl-CoA C-acyltransferase(decarboxylating, oxoacyl- and enoyl-reducing) (rxn05324_c0), EC 1.3.1.9, 2.3.1.86
   NADH + 2 H+ + (2E)-Dodecenoyl-[acp] -> NAD + Dodecanoyl-ACP  (cytosol)
   Genes: TRD_RS01265

3. dodecanoyl-[acyl-carrier-protein]:malonyl-[acyl-carrier-protein] C-acyltransferase (decarboxylating) (rxn05345_c0), EC 2.3.1.179, 2.3.1.180, 2.3.1.41
   Dodecanoyl-ACP + Malonyl-acyl-carrierprotein- -> CO2 + 3-oxotetradecanoyl-acp + ACP  (cytosol)
   Genes: TRD_RS07590 and TRD_RS11215 and TRD_RS02440

4. (3R)-3-Hydroxytetradecanoyl-[acyl-carrier-protein]:NADP+ oxidoreductase (rxn05342_c0), EC 1.1.1.100, 2.3.1.85, 2.3.1.86
   NADP + HMA <-> NADPH + 3-oxotetradecanoyl-acp  (cytosol)
   Genes: TRD_RS09670 and TRD_RS10250 and TRD_RS11140 and TRD_RS10245 and TRD_RS07580 and TRD_RS04180

5. [Acyl-carrier-protein] acetyltransferase (rxn05458_c0)
   CoA + H+ + hexadecanoyl-acp <-> Palmitoyl-CoA + ACP  (cytosol)
   Genes: TRD_RS11210 and TRD_RS07585

6. Malonyl-CoA:[acyl-carrier-protein] S-malonyltransferase (rxn05465_c0), EC 2.3.1.39, 2.3.1.85, 2.3.1.86
   H+ + Malonyl-CoA + ACP <-> CoA + Malonyl-acyl-carrierprotein-  (cytosol)
   Genes: TRD_RS11210 and TRD_RS07585

7. butyryl-[acyl-carrier protein]:malonyl-[acyl-carrier-protein] C-acyltransferase (decarboxylating) (rxn05346_c0), EC 2.3.1.179, 2.3.1.180, 2.3.1.41
   Butyryl-ACP + Malonyl-acyl-carrierprotein- -> CO2 + 3-Oxohexanoyl-[acp] + ACP  (cytosol)
   Genes: TRD_RS02440 and TRD_RS07590 and TRD_RS11215

8. (3R)-3-Hydroxyhexanoyl-[acyl-carrier-protein]:NADP+ oxidoreductase (rxn05337_c0), EC 1.1.1.100, 2.3.1.85, 2.3.1.86
   NADP + D-3-Hydroxyhexanoyl-[acp] <-> NADPH + 3-Oxohexanoyl-[acp]  (cytosol)
   Genes: TRD_RS09670 and TRD_RS10250 and TRD_RS11140 and TRD_RS10245 and TRD_RS07580 and TRD_RS04180

9. acetyl-CoA:[acyl-carrier-protein] S-acetyltransferase (rxn05349_c0), EC 2.3.1.179, 2.3.1.180, 2.3.1.38
   Acetyl-CoA + ACP <-> CoA + Acetyl-ACP  (cytosol)
   Genes: TRD_RS07590 and TRD_RS11215 and TRD_RS02440

10. Acyl-[acyl-carrier-protein]:malonyl-[acyl-carrier-protein] C-acyltransferase (decarboxylating) (rxn05347_c0), EC 2.3.1.179, 2.3.1.180, 2.3.1.41
   Malonyl-acyl-carrierprotein- + Acetyl-ACP -> CO2 + Acetoacetyl-ACP + ACP  (cytosol)
   Genes: TRD_RS02440 and TRD_RS07590 and TRD_RS11215

11. (3R)-3-Hydroxybutanoyl-[acyl-carrier protein]:NADP+ oxidoreductase (rxn05339_c0), EC 1.1.1.100, 2.3.1.85, 2.3.1.86
   NADP + (R)-3-Hydroxybutanoyl-[acyl-carrier protein] <-> NADPH + Acetoacetyl-ACP  (cytosol)
   Genes: TRD_RS09670 and TRD_RS10250 and TRD_RS11140 and TRD_RS10245 and TRD_RS07580 and TRD_RS04180

12. fatty-acyl-ACP synthase (n-C14:0ACP), mitochondrial (rxn09436_c0)
   H2O + 2 NADP + CO2 + Myristoyl-ACP + ACP -> 2 NADPH + 2 H+ + Dodecanoyl-ACP + Malonyl-acyl-carrierprotein-  (cytosol)

13. hexanoyl-[acyl-carrier protein]:malonyl-[acyl-carrier-protein] C-acyltransferase (decarboxylating) (rxn05350_c0), EC 2.3.1.179, 2.3.1.180, 2.3.1.41
   H+ + Hexanoyl-ACP + Malonyl-acyl-carrierprotein- -> CO2 + 3-oxooctanoyl-acp + ACP  (cytosol)
   Genes: TRD_RS02440 and TRD_RS07590 and TRD_RS11215

14. (3R)-3-Hydroxyoctanoyl-[acyl-carrier-protein]:NADP+ oxidoreductase (rxn05341_c0), EC 1.1.1.100, 2.3.1.85, 2.3.1.86
   NADP + (R)-3-Hydroxyoctanoyl-[acyl-carrier protein] <-> NADPH + H+ + 3-oxooctanoyl-acp  (cytosol)
   Genes: TRD_RS09670 and TRD_RS10250 and TRD_RS11140 and TRD_RS10245 and TRD_RS07580 and TRD_RS04180

15. Decanoyl-[acyl-carrier protein]:malonyl-[acyl-carrier-protein] C-acyltransferase (decarboxylating) (rxn05348_c0), EC 2.3.1.179, 2.3.1.180, 2.3.1.41
   Decanoyl-ACP + Malonyl-acyl-carrierprotein- -> CO2 + 3-oxododecanoyl-acp + ACP  (cytosol)
   Genes: TRD_RS07590 and TRD_RS11215 and TRD_RS02440

16. (3R)-3-Hydroxydodecanoyl-[acyl-carrier-protein]:NADP+ oxidoreductase (rxn05340_c0), EC 1.1.1.100, 2.3.1.85, 2.3.1.86
   NADP + D-3-Hydroxydodecanoyl-[acp] <-> NADPH + 3-oxododecanoyl-acp  (cytosol)
   Genes: TRD_RS09670 and TRD_RS10250 and TRD_RS11140 and TRD_RS10245 and TRD_RS07580 and TRD_RS04180

17. Tetradecanoyl-[acyl-carrier protein]:malonyl-[acyl-carrier-protein] C-acyltransferase (decarboxylating) (rxn05344_c0), EC 2.3.1.179, 2.3.1.180, 2.3.1.41
   Myristoyl-ACP + Malonyl-acyl-carrierprotein- -> CO2 + 3-oxohexadecanoyl-acp + ACP  (cytosol)
   Genes: TRD_RS02440 and TRD_RS07590 and TRD_RS11215

18. (3R)-3-Hydroxypalmitoyl-[acyl-carrier-protein]:NADP+ oxidoreductase (rxn05336_c0), EC 1.1.1.100, 2.3.1.85, 2.3.1.86
   NADP + R-3-hydroxypalmitoyl-acyl-carrierprotein- <-> NADPH + 3-oxohexadecanoyl-acp  (cytosol)
   Genes: TRD_RS09670 and TRD_RS10250 and TRD_RS11140 and TRD_RS10245 and TRD_RS07580 and TRD_RS04180

19. Octanoyl-[acyl-carrier protein]:malonyl-[acyl-carrier-protein] C-acyltransferase (decarboxylating) (rxn05343_c0), EC 2.3.1.179, 2.3.1.180, 2.3.1.41
   Octanoyl-ACP + Malonyl-acyl-carrierprotein- -> CO2 + 3-oxodecanoyl-acp + ACP  (cytosol)
   Genes: TRD_RS07590 and TRD_RS11215 and TRD_RS02440

20. (3R)-3-Hydroxydecanoyl-[acyl-carrier-protein]:NADP+ oxidoreductase (rxn05338_c0), EC 1.1.1.100, 2.3.1.85, 2.3.1.86
   NADP + (R)-3-Hydroxydecanoyl-[acyl-carrier protein] <-> NADPH + H+ + 3-oxodecanoyl-acp  (cytosol)
   Genes: TRD_RS09670 and TRD_RS10250 and TRD_RS11140 and TRD_RS10245 and TRD_RS07580 and TRD_RS04180

21. Decanoyl-[acyl-carrier protein]:malonyl-CoA C-acyltransferase(decarboxylating, oxoacyl- and enoyl-reducing) (rxn05327_c0), EC 1.3.1.9, 2.3.1.86
   NADH + 2 H+ + (2E)-Decenoyl-[acp] -> NAD + Decanoyl-ACP  (cytosol)
   Genes: TRD_RS01265

22. Butyryl-[acyl-carrier protein]:malonyl-CoA C-acyltransferase(decarboxylating, oxoacyl- and enoyl-reducing) (rxn05322_c0), EC 1.3.1.9, 2.3.1.86
   NADH + 2 H+ + But-2-enoyl-[acyl-carrier protein] -> NAD + Butyryl-ACP  (cytosol)
   Genes: TRD_RS01265

23. rxn07579 (rxn07579_c0), EC 1.3.1.-, 1.3.1.9
   NADH + H+ + (2E)-Octadecenoyl-[acp] <-> NAD + Stearoyl-[acyl-carrier protein]  (cytosol)
   Genes: TRD_RS01265

24. fatty-acid--CoA ligase (hexadecenoate), peroxisomal (rxn09450_c0)
   ATP + CoA + hexadecenoate -> PPi + AMP + Hexadecenoyl-CoA  (cytosol)
   Genes: TRD_RS12915 and TRD_RS09705 and TRD_RS10685 and TRD_RS12735

25. Octanoyl-[acyl-carrier protein]:malonyl-CoA C-acyltransferase(decarboxylating, oxoacyl- and enoyl-reducing) (rxn05325_c0), EC 1.3.1.9, 2.3.1.86
   NADH + H+ + (2E)-Octenoyl-[acp] -> NAD + Octanoyl-ACP  (cytosol)
   Genes: TRD_RS01265

26. Palmitate:CoA ligase (AMP-forming) (rxn00947_c0), EC 6.2.1.3
   ATP + CoA + Palmitate -> PPi + AMP + H+ + Palmitoyl-CoA  (cytosol)
   Genes: TRD_RS12915 and TRD_RS09705 and TRD_RS10685 and TRD_RS12735

27. Acetyl-CoA:carbon-dioxide ligase (ADP-forming) (rxn00533_c0), EC 6.4.1.2
   ATP + Acetyl-CoA + H2CO3 <-> ADP + Phosphate + H+ + Malonyl-CoA  (cytosol)
   Genes: TRD_RS07875 and TRD_RS12650

28. Hexadecanoyl-[acyl-carrier protein]:malonyl-CoA C-acyltransferase(decarboxylating, oxoacyl- and enoyl-reducing) (rxn05328_c0), EC 1.3.1.9, 2.3.1.86
   NADH + H+ + (2E)-Hexadecenoyl-[acp] -> NAD + hexadecanoyl-acp  (cytosol)
   Genes: TRD_RS01265

29. Tetradecanoyl-[acyl-carrier protein]:malonyl-CoA C-acyltransferase(decarboxylating, oxoacyl- and enoyl-reducing) (rxn05323_c0), EC 1.3.1.9, 2.3.1.86
   NADH + 2 H+ + (2E)-Tetradecenoyl-[acp] -> NAD + Myristoyl-ACP  (cytosol)
   Genes: TRD_RS01265

30. Hexanoyl-[acyl-carrier protein]:malonyl-CoA C-acyltransferase(decarboxylating, oxoacyl- and enoyl-reducing) (rxn05326_c0), EC 1.3.1.9, 2.3.1.86
   NADH + H+ + (2E)-Hexenoyl-[acp] -> NAD + Hexanoyl-ACP  (cytosol)
   Genes: TRD_RS01265